Unassigned in an organism or community that the file does not name
Subsystem of ic_1306 (pascalaldo/bigg_models_data), a genome-scale metabolic model of an organism or community that the file does not name. It holds 28 reactions and 33 genes.

1. aconitate isomerase (spontaneous), EC 5.3.3.7
   trans-Aconitate <-> cis-Aconitate  (cytosol)
   Genes: none (spontaneous)

2. Trans-aconitate methyltransferase, EC 2.1.1.144
   S-Adenosyl-L-methionine + trans-Aconitate -> S-Adenosyl-L-homocysteine + E-3-carboxy-2-pentenedioate 6-methyl ester  (cytosol)
   Genes: c1942

3. apolipoprotein N-acyltransferase (phosphatidylethanolamine, periplasm)
   phosphatidylethanolamine (dihexadecanoyl, n-C16:0) + applipoprotein -> lipoprotein + 2-Acyl-sn-glycero-3-phosphoethanolamine (n-C16:0)  (periplasm)
   Genes: c0742 and c2072

4. apolipoprotein N-acyltransferase (phosphatidylglycerol, periplasm)
   Phosphatidylglycerol (dihexadecanoyl, n-C16:0) + applipoprotein -> lipoprotein + 2-Acyl-sn-glycero-3-phosphoglycerol (n-C16:0)  (periplasm)
   Genes: c0742 and c2072

5. ATP maintenance requirement, EC 3.6.1.15, 3.6.1.3, 3.6.1.5
   ATP + H2O -> ADP + Phosphate + H+  (cytosol)

6. catalase, EC 1.11.1.21, 1.11.1.6
   2 Hydrogen peroxide -> 2 H2O + O2  (cytosol)
   Genes: c2131 or c4900 Closed in the default model.

7. Carbamate kinase, EC 2.7.2.2
   CO2 + Ammonium + ATP <-> ADP + 2 H+ + Carbamoyl phosphate  (cytosol)
   Genes: c0635 or c0444 or c3452

8. choline dehydrogenase, EC 1.1.1, 1.1.1.1
   Choline + Nicotinamide adenine dinucleotide -> Nicotinamide adenine dinucleotide - reduced + H+ + Betaine aldehyde  (cytosol)
   Genes: c0431

9. betaine-aldehyde dehydrogenase, EC 1.2.1.8
   Betaine aldehyde + Nicotinamide adenine dinucleotide + H2O -> Glycine betaine + Nicotinamide adenine dinucleotide - reduced + 2 H+  (cytosol)
   Genes: c0432

10. betaine-aldehyde dehydrogenase, EC 1.2.1.8
   Betaine aldehyde + Nicotinamide adenine dinucleotide phosphate + H2O -> Glycine betaine + 2 H+ + Nicotinamide adenine dinucleotide phosphate - reduced  (cytosol)
   Genes: c0432

11. Cyanide sulfurtransferase, EC 2.8.1.1
   Thiosulfate + Hydrogen cyanide -> H+ + Sulfite + Thiocyanate  (cytosol)
   Genes: c4202

12. DsbA protein reoxidation reaction (aerobic)
   periplasmic protein disulfide isomerase I (reduced) [periplasm] + Ubiquinone-8 [cytosol] -> Ubiquinol-8 [cytosol] + periplasmic protein disulfide isomerase I (oxidized) [periplasm]
   Genes: c4804 and c1633

13. DsbA protein reoxidation reaction (anaerobic)
   Menaquinone 8 [cytosol] + periplasmic protein disulfide isomerase I (reduced) [periplasm] -> Menaquinol 8 [cytosol] + periplasmic protein disulfide isomerase I (oxidized) [periplasm]
   Genes: c4804 and c1633

14. DsbC:glutathione thiotransferase
   protein disulfide isomerase II (oxidized) + 2 Reduced glutathione -> Oxidized glutathione + protein disulfide isomerase II (reduced)  (periplasm)
   Genes: c3473

15. DsbD reductase
   Reduced thioredoxin + fused thiol:disulfide interchange protein (oxidized) -> Oxidized thioredoxin + fused thiol:disulfide interchange protein (reduced)  (cytosol)
   Genes: (c5218 and c3107) or (c5218 and c4701)

16. DsbG:glutathione thiotransferase
   2 Reduced glutathione + periplasmic disulfide isomerase/thiol-disulphide oxidase (oxidized) -> periplasmic disulfide isomerase/thiol-disulphide oxidase (reduced) + Oxidized glutathione  (periplasm)
   Genes: c0692

17. flavodoxin reductase (NADPH)
   2 flavodoxin semi oxidized + Nicotinamide adenine dinucleotide phosphate - reduced -> 2 Flavodoxin reduced + H+ + Nicotinamide adenine dinucleotide phosphate  (cytosol)
   Genes: (c0771 and c4876) or (c3475 and c4876)

18. glutaredoxin reductase, EC 1.8.4.2
   glutaredoxin (oxidized) + 2 Reduced glutathione -> glutaredoxin (reduced) + Oxidized glutathione  (cytosol)
   Genes: c1331 or c4433 or c2048 or c0982

19. glutathione peridoxase, EC 1.11.1.9
   2 Reduced glutathione + Hydrogen peroxide -> Oxidized glutathione + 2 H2O  (cytosol)
   Genes: c2106

20. HCO3 equilibration reaction, EC 4.2.1.1
   H2O + CO2 <-> Bicarbonate + H+  (cytosol)
   Genes: c0155

21. oxamate transcarbamoylase, EC 2.1.3.5
   Phosphate + Oxalureate -> Oxamate + Carbamoyl phosphate  (cytosol)

22. Phosphonate hydrogenase (periplasm)
   H2O + Phosphonate -> Phosphate + H2  (periplasm)
   Genes: c0490

23. Selenophosphate synthase, EC 2.7.9.3
   Selenide + ATP + H2O -> Phosphate + AMP + Selenophosphate  (cytosol)
   Genes: c2167

24. superoxide dismutase, EC 1.15.1.1
   2 Superoxide anion + 2 H+ -> O2 + Hydrogen peroxide  (cytosol)
   Genes: c4859 or c2050 Closed in the default model.

25. superoxide dismutase, EC 1.15.1.1
   2 Superoxide anion + 2 H+ -> O2 + Hydrogen peroxide  (periplasm)
   Genes: c2038 Closed in the default model.

26. hydrogen peroxide reductase (thioredoxin), EC 1.11.1.15, 1.11.1.16
   Hydrogen peroxide + Reduced thioredoxin -> Oxidized thioredoxin + 2 H2O  (cytosol)
   Genes: (c3008 and c4701) or (c3008 and c3107) or c2106

27. uricase, EC 1.7.3.3
   O2 + Urate + 2 H2O -> CO2 + Allantoin + Hydrogen peroxide  (cytosol)

28. flavodoxin reductase NADPH, EC 1.19.1.1, 1.19.1.
   H+ + Nicotinamide adenine dinucleotide phosphate - reduced + flavodoxin-oxidized -> flavodoxin-reduced + Nicotinamide adenine dinucleotide phosphate  (cytosol)
   Genes: (c0771 and c4876) or (c3475 and c4876)